KBase model GCF_900011245.1: Lipopolysaccharide Biosynthesis / Recycling
Organism: Bradyrhizobium sp.
10 reactions.
The model file names no subsystems; reactions are grouped by the subsystem or pathway that their identifiers have in BiGG, VMH, KEGG or MetaCyc, so a group may be only a fragment of its pathway.

1. LPS heptose kinase I (LPS core synthesis)
   ATP + heptosyl-heptosyl-kdo2-lipidA → ADP + 4 H+ + phospho-heptosyl-heptosyl-kdo2-lipidA  (cytosol)

2. heptosyltransferase III (LPS core synthesis)
   ADP-L-glycero-D-manno-heptose + phospho-heptosyl-heptosyl-kdo2-lipidA → ADP + heptosyl-phospho-heptosyl-heptosyl-kdo2-lipidA  (cytosol)

3. LPS heptose kinase II (LPS core synthesis)
   ATP + heptosyl-phospho-heptosyl-heptosyl-kdo2-lipidA → ADP + H+ + phospho-heptosyl-phospho-heptosyl-heptosyl-kdo2-lipidA  (cytosol)

4. 3-deoxy-D-manno-octulosonic acid transferase III (LPS core biosynthesis)
   CMP-KDO + phospho-heptosyl-phospho-heptosyl-heptosyl-kdo2-lipidA → CMP + H+ + kdo-phospho-heptosyl-phospho-heptosyl-heptosyl-kdo2-lipidA  (cytosol)

5. rhamnosyltransferase I (LPS core biosynthesis)
   4 H+ + dTDP-rhamnose + kdo-phospho-heptosyl-phospho-heptosyl-heptosyl-kdo2-lipidA → dTDP + inner core oligosaccharide lipid A  (cytosol)

6. glucosyltransferase I (LPS core synthesis)
   UDP-glucose + inner core oligosaccharide lipid A → UDP + 4 H+ + glucosyl-inner core oligosaccharide lipid A  (cytosol)

7. galactosyltransferase I (LPS core synthesis)
   UDP-glucose + glucosyl-inner core oligosaccharide lipid A → UDP + galactosyl-glucosyl-inner core oligosaccharide lipid A  (cytosol)

8. glucosyltransferase II (LPS core synthesis)
   UDP-glucose + galactosyl-glucosyl-inner core oligosaccharide lipid A → UDP + glucosyl-galactosyl-glucosyl-inner core oligosaccharide lipid A  (cytosol)

9. glucosyltransferase III (LPS core synthesis)
   UDP-glucose + glucosyl-galactosyl-glucosyl-inner core oligosaccharide lipid A → UDP + glucosyl-glucosyl-galactosyl-glucosyl-inner core oligosaccharide lipid A  (cytosol)

10. heptosyltransferase IV (LPS core synthesis)
   ADP-L-glycero-D-manno-heptose + glucosyl-glucosyl-galactosyl-glucosyl-inner core oligosaccharide lipid A → ADP + core oligosaccharide lipid A  (cytosol)